Nucleotide Metabolism in an organism or community that the file does not name
Subsystem of NT5005 (franciscozorrilla/melanie_screen_GEMs), a genome-scale metabolic model of an organism or community that the file does not name. It holds 3 reactions and 3 genes.
The model file names no subsystems; reactions are grouped by the subsystem or pathway that their identifiers have in BiGG, VMH, KEGG or MetaCyc, so a group may be only a fragment of its pathway.

reaction | equation | compartment | EC | gene rule | PMID
ADK2: Adenylate kinase (Inorganic triphosphate) | AMP + Inorganic triphosphate <-> ADP + Diphosphate | cytosol | 2.7.4.3 | NZ_CP022413_2_2461 | -
CTPS1: CTP synthase  NH3 | ATP + Ammonium + UTP -> ADP + CTP + 2 H+ + Phosphate | cytosol | 6.3.4.2 | NZ_CP022413_2_2701 | -
MCSNAH: 5-Methylcytosine aminohydrolase | H+ + H2O + 5-Methylcytosine <-> Ammonium + Thymine | cytosol | 3.5.4.1 | NZ_CP022413_2_2745 | -

Genes: NZ_CP022413_2_2461, NZ_CP022413_2_2701, NZ_CP022413_2_2745